Cardiolipin Biosynthesis CL(a-13:0/a-13:0/a-21:0/i-24:0) (SMP0043732, PW044636)

Organism: Homo sapiens
Category: Disease

Summary:
Cardiolipin (CL) is an important component of the inner mitochondrial membrane where it constitutes about 20% of the total lipid composition. It is essential for the optimal function of numerous enzymes that are involved in mitochondrial energy metabolism. (Wikipedia) Cardiolipin biosynthesis occurs mainly in the mitochondria, but there also exists an alternative synthesis route for CDP-diacylglycerol that takes place in the endoplasmic reticulum. This second route may supplement this pathway. All membrane-localized enzymes are coloured dark green in the image. First, dihydroxyacetone phosphate (or glycerone phosphate) from glycolysis is used by the cytosolic enzyme glycerol-3-phosphate dehydrogenase [NAD(+)] to synthesize sn-glycerol 3-phosphate. Second, the mitochondrial outer membrane enzyme glycerol-3-phosphate acyltransferase esterifies an acyl-group to the sn-1 position of sn-glycerol 3-phosphate to form 1-acyl-sn-glycerol 3-phosphate (lysophosphatidic acid or LPA). Third, the enzyme 1-acyl-sn-glycerol-3-phosphate acyltransferase converts LPA into phosphatidic acid (PA or 1,2-diacyl-sn-glycerol 3-phosphate) by esterifying an acyl-group to the sn-2 position of the glycerol backbone. PA is then transferred to the inner mitochondrial membrane to continue cardiolipin synthesis. Fourth, magnesium-dependent phosphatidate cytidylyltransferase catalyzes the conversion of PA into CDP-diacylglycerol. Fifth, CDP-diacylglycerol--glycerol-3-phosphate 3-phosphatidyltransferase synthesizes phosphatidylglycerophosphate (PGP). Sixth, phosphatidylglycerophosphatase and protein-tyrosine phosphatase dephosphorylates PGP to form phosphatidylglycerol (PG). Last, cardiolipin synthase catalyzes the synthesis of cardiolipin by transferring a phosphatidyl group from a second CDP-diacylglycerol to PG. It requires a divalent metal cation cofactor. Newly synthesized cardiolipins undergo remodeling, a process carried out by the enzyme tafazzin. A mutated tafazzin gene disrupts this post-synthetic remodeling and causes Barth syndrome (BTHS), an X-linked human disease (PMID: 16973164). BTHS patients seem to lack acyl specificity and consequently, many potential cardiolipin species can exist (PMID: 16226238).

Reactions:
1. NADH + Dihydroxyacetone phosphate + Hydrogen Ion => NAD + Glycerol 3-phosphate; catalyst: Glycerol-3-phosphate dehydrogenase [NAD(+)], cytoplasmic (GPD1)
2. Anteisotridecanoyl-CoA + Glycerol 3-phosphate => Coenzyme A + LPA(a-13:0/0:0); catalyst: Glycerol-3-phosphate acyltransferase 1, mitochondrial (GPAM)
3. Anteisotridecanoyl-CoA + LPA(a-13:0/0:0) => Coenzyme A + PA(a-13:0/a-13:0); catalyst: 1-acyl-sn-glycerol-3-phosphate acyltransferase epsilon (AGPAT5)
4. Cytidine triphosphate + PA(a-13:0/a-13:0) => CDP-DG(a-13:0/a-13:0) + Pyrophosphate; catalyst: Phosphatidate cytidylyltransferase 2 (CDS2); EC 2.7.7.41
5. CDP-DG(a-13:0/a-13:0) + Glycerol 3-phosphate => Cytidine monophosphate + PGP(a-13:0/a-13:0); catalyst: CDP-diacylglycerol--glycerol-3-phosphate 3-phosphatidyltransferase, mitochondrial (PGS1); EC 2.7.8.5
6. Water + PGP(a-13:0/a-13:0) => Phosphate + PG(a-13:0/a-13:0); catalyst: Phosphatidylglycerophosphatase and protein-tyrosine phosphatase 1 (PTPMT1)
7. CDP-DG(a-21:0/i-24:0) + PG(a-13:0/a-13:0) => CL(a-13:0/a-13:0/a-21:0/i-24:0) + Cytidine monophosphate; catalyst: Cardiolipin synthase (CRLS1)

Linked pathways:
Glycolysis via Dihydroxyacetone phosphate

Proteins:
Phosphatidate cytidylyltransferase 2 (CDS2, O95674); Cardiolipin synthase (CRLS1, Q9UJA2); CDP-diacylglycerol--glycerol-3-phosphate 3-phosphatidyltransferase, mitochondrial (PGS1, Q32NB8); Glycerol-3-phosphate acyltransferase 1, mitochondrial (GPAM, Q9HCL2); Glycerol-3-phosphate dehydrogenase [NAD(+)], cytoplasmic (GPD1, P21695); Phosphatidylglycerophosphatase and protein-tyrosine phosphatase 1 (PTPMT1, Q8WUK0); 1-acyl-sn-glycerol-3-phosphate acyltransferase epsilon (AGPAT5, Q9NUQ2)

Metabolites:
Anteisotridecanoyl-CoA; CDP-DG(a-13:0/a-13:0); CDP-DG(a-21:0/i-24:0); CL(a-13:0/a-13:0/a-21:0/i-24:0); Coenzyme A; Cytidine monophosphate; Cytidine triphosphate; Dihydroxyacetone phosphate; Glycerol 3-phosphate; Hydrogen Ion; LPA(a-13:0/0:0); NAD; NADH; PA(a-13:0/a-13:0); PG(a-13:0/a-13:0); PGP(a-13:0/a-13:0); Phosphate; Pyrophosphate; Water

References:
PMID 16678169, PMID 21173190, PMID 22409430, PMID 18238778, PMID 16460752, PMID 24549054, PMID 7772607, PMID 14702039, PMID 17974005